Pyrimidine metabolism - Treponema pallidum subsp. pallidum SS14
KEGG pathway tpp00240
Organism: Treponema pallidum subsp. pallidum SS14 (Prokaryotes > Bacteria > Spirochaetota > Treponema)
Projected from a reference pathway through KEGG orthologs, so not all of it need apply to this organism.
Class: Metabolism > Nucleotide metabolism

[Pyrimidine deoxyribonucleotide biosynthesis, UDP => dTTP (module M00938, complete in this genome)]
1. UDP => dUDP. dUDP + Thioredoxin disulfide + H2O <=> Thioredoxin + UDP (R02018, EC 1.17.4.1). Catalysed by ribonucleoside-diphosphate reductase alpha chain: nrdA (TPASS_1008); ribonucleoside-diphosphate reductase beta chain: nrdB (TPASS_0053).
2. dUDP <=> dUTP. ATP + dUDP <=> ADP + dUTP (R02331, EC 2.7.4.6). Catalysed by nucleoside-diphosphate kinase: ndk (TPASS_1010).
3. dUTP => dUMP. dUTP + H2O <=> dUMP + Diphosphate (R02100, EC 3.6.1.23). Catalysed by dUTP diphosphatase: dut (TPASS_0885).
4. dUMP => dTMP. 5,10-Methylenetetrahydrofolate + dUMP + NADPH + H+ <=> Tetrahydrofolate + dTMP + NADP+ (R06613, EC 2.1.1.148). Catalysed by thymidylate synthase (FAD): thyX (TPASS_1007).
5. dTMP => dTDP. ATP + dTMP <=> ADP + dTDP (R02094, EC 2.7.4.9). Catalysed by dTMP kinase: tmk (TPASS_0354).
6. dTDP <=> dTTP. ATP + dTDP <=> ADP + dTTP (R02093, EC 2.7.4.6). Catalysed by nucleoside-diphosphate kinase: ndk.

[Pyrimidine ribonucleotide biosynthesis, UMP => UDP/UTP,CDP/CTP (module M00052, complete in this genome)]
1. UMP <=> UDP. ATP + UMP <=> ADP + UDP (R00158, EC 2.7.4.22). Catalysed by uridylate kinase: smbA (TPASS_0099).
2. UDP <=> UTP. ATP + UDP <=> ADP + UTP (R00156, EC 2.7.4.6). Catalysed by nucleoside-diphosphate kinase: ndk.
3. UTP => CTP. ATP + UTP + Ammonia <=> ADP + Orthophosphate + CTP (R00571, EC 6.3.4.2). Catalysed by CTP synthase: pyrG (TPASS_0305). Alternatively: ATP + UTP + L-Glutamine + H2O <=> ADP + Orthophosphate + CTP + L-Glutamate (R00573, EC 6.3.4.2). Catalysed by CTP synthase: pyrG.
4. CTP <=> CDP. ATP + CDP <=> ADP + CTP (R00570, EC 2.7.4.6). Catalysed by nucleoside-diphosphate kinase: ndk.

[Deoxyribonucleotide biosynthesis, ADP/GDP/CDP/UDP => dATP/dGTP/dCTP/dUTP (module M00053, complete in this genome)]
1. ADP => dADP. dADP + Thioredoxin disulfide + H2O <=> Thioredoxin + ADP (R02017, EC 1.17.4.1). Catalysed by ribonucleoside-diphosphate reductase alpha chain: nrdA; ribonucleoside-diphosphate reductase beta chain: nrdB.
2. dADP => dATP. ATP + dADP <=> ADP + dATP (R01137, EC 2.7.4.6). Catalysed by nucleoside-diphosphate kinase: ndk.
3. New starting compound: GDP => dGDP. dGDP + Thioredoxin disulfide + H2O <=> GDP + Thioredoxin (R02019, EC 1.17.4.1). Catalysed by ribonucleoside-diphosphate reductase alpha chain: nrdA; ribonucleoside-diphosphate reductase beta chain: nrdB.
4. dGDP => dGTP. ATP + dGDP <=> ADP + dGTP (R01857, EC 2.7.4.6). Catalysed by nucleoside-diphosphate kinase: ndk.
5. New starting compound: CDP => dCDP. dCDP + Thioredoxin disulfide + H2O <=> Thioredoxin + CDP (R02024, EC 1.17.4.1). Catalysed by ribonucleoside-diphosphate reductase alpha chain: nrdA; ribonucleoside-diphosphate reductase beta chain: nrdB.
6. dCDP <=> dCTP. ATP + dCDP <=> ADP + dCTP (R02326, EC 2.7.4.6). Catalysed by nucleoside-diphosphate kinase: ndk.
7. New starting compound: UDP => dUDP. Reaction R02018 (nrdA, nrdB), as in step 1 of module M00938.
8. dUDP <=> dUTP. Reaction R02331 (ndk), as in step 2 of module M00938.

[Further reactions]
* Uracil => UMP. UMP + Diphosphate <=> Uracil + 5-Phospho-alpha-D-ribose 1-diphosphate (R00966, EC 2.4.2.9). Catalysed by uracil phosphoribosyltransferase: TPASS_0448.
* UMP => Uridine. UMP + H2O <=> Uridine + Orthophosphate (R00963, EC 3.1.3.5). Catalysed by 5'/3'-nucleotidase: TPASS_0419; 5'-nucleotidase / UDP-sugar diphosphatase: ushA (TPASS_0104).
* Uridine => UMP. ATP + Uridine <=> ADP + UMP (R00964, EC 2.7.1.48). Catalysed by uridine kinase: udk (TPASS_0667).
* Uridine => UMP. UTP + Uridine <=> UDP + UMP (R00967). Catalysed by uridine kinase: udk.
* Uridine => UMP. GTP + Uridine <=> GDP + UMP (R00968, EC 2.7.1.48). Catalysed by uridine kinase: udk.
* Uridine => UMP. ITP + Uridine <=> IDP + UMP (R00970). Catalysed by uridine kinase: udk.
* Uridine <=> Uracil. Uridine + Orthophosphate <=> Uracil + alpha-D-Ribose 1-phosphate (R01876, EC 2.4.2.3). Catalysed by uridine phosphorylase: udp (TPASS_1027).
* Uridine => UMP. dGTP + Uridine <=> dGDP + UMP (R01880). Catalysed by uridine kinase: udk.
* Uridine => UMP. dTTP + Uridine <=> dTDP + UMP (R02097). Catalysed by uridine kinase: udk.
* Uridine => UMP. dCTP + Uridine <=> dCDP + UMP (R02327). Catalysed by uridine kinase: udk.
* Uridine => UMP. dUTP + Uridine <=> dUDP + UMP (R02332). Catalysed by uridine kinase: udk.
* dUMP => dUDP. ATP + dUMP <=> ADP + dUDP (R02098, EC 2.7.4.9). Catalysed by dTMP kinase: tmk.
* dUMP => Deoxyuridine. dUMP + H2O <=> Deoxyuridine + Orthophosphate (R02102, EC 3.1.3.5). Catalysed by 5'/3'-nucleotidase: TPASS_0419; 5'-nucleotidase / UDP-sugar diphosphatase: ushA.
* Deoxyuridine <=> Uracil. Deoxyuridine + Orthophosphate <=> Uracil + 2-Deoxy-D-ribose 1-phosphate (R02484, EC 2.4.2.3). Catalysed by uridine phosphorylase: udp.
* dTMP => Thymidine. dTMP + H2O <=> Thymidine + Orthophosphate (R01569, EC 3.1.3.5). Catalysed by 5'/3'-nucleotidase: TPASS_0419; 5'-nucleotidase / UDP-sugar diphosphatase: ushA.
* Cytidine => CMP. ATP + Cytidine <=> ADP + CMP (R00513, EC 2.7.1.48). Catalysed by uridine kinase: udk.
* CMP => Cytidine. CMP + H2O <=> Cytidine + Orthophosphate (R00511, EC 3.1.3.5). Catalysed by 5'/3'-nucleotidase: TPASS_0419; 5'-nucleotidase / UDP-sugar diphosphatase: ushA.
* Cytidine => CMP. UTP + Cytidine <=> UDP + CMP (R00516). Catalysed by uridine kinase: udk.
* CMP <=> CDP. ATP + CMP <=> ADP + CDP (R00512, EC 2.7.4.25). Catalysed by CMP/dCMP kinase: cmk (TPASS_0342).
* dCMP => dUMP. dCMP + H2O <=> dUMP + Ammonia (R01663, EC 3.5.4.12). Catalysed by dCMP deaminase: TPASS_0274.
* dCMP => Deoxycytidine. dCMP + H2O <=> Deoxycytidine + Orthophosphate (R01664, EC 3.1.3.5). Catalysed by 5'/3'-nucleotidase: TPASS_0419; 5'-nucleotidase / UDP-sugar diphosphatase: ushA.
* dCMP <=> dCDP. ATP + dCMP <=> ADP + dCDP (R01665, EC 2.7.4.25). Catalysed by CMP/dCMP kinase: cmk.
* 2'-Deoxy-5-hydroxymethylcytidine-5'-diphosphate => 2'-Deoxy-5-hydroxymethylcytidine-5'-triphosphate. 2'-Deoxy-5-hydroxymethylcytidine-5'-diphosphate + ATP <=> 2'-Deoxy-5-hydroxymethylcytidine-5'-triphosphate + ADP (R00139, EC 2.7.4.6). Catalysed by nucleoside-diphosphate kinase: ndk.
* Cytidine => CMP. GTP + Cytidine <=> GDP + CMP (R00517, EC 2.7.1.48). Catalysed by uridine kinase: udk.
* Cytidine => CMP. dATP + Cytidine <=> dADP + CMP (R01548). Catalysed by uridine kinase: udk.
* Cytidine => CMP. dGTP + Cytidine <=> dGDP + CMP (R02091). Catalysed by uridine kinase: udk.
* Cytidine => CMP. dCTP + Cytidine <=> dCDP + CMP (R02371). Catalysed by uridine kinase: udk.
* Cytidine => CMP. dUTP + Cytidine <=> dUDP + CMP (R02372). Catalysed by uridine kinase: udk.
* 3'-UMP => Uridine. 3'-UMP + H2O <=> Uridine + Orthophosphate (R01877, EC 3.1.3.6). Catalysed by 5'/3'-nucleotidase: TPASS_0419.
* 3'-CMP => Cytidine. 3'-CMP + H2O <=> Cytidine + Orthophosphate (R02370, EC 3.1.3.6). Catalysed by 5'/3'-nucleotidase: TPASS_0419.

[Modules complete in this genome]
* Pyrimidine ribonucleotide biosynthesis, UMP => UDP/UTP,CDP/CTP (M00052)
* Deoxyribonucleotide biosynthesis, ADP/GDP/CDP/UDP => dATP/dGTP/dCTP/dUTP (M00053)
* Pyrimidine deoxyribonucleotide biosynthesis, UDP => dTTP (M00938)
